MALME_3M (SysBioChalmers/EnzymeConstrained_humanModels): Glycosphingolipid biosynthesis-lacto and neolacto series
Organism: Homo sapiens
12 reactions and 13 genes.

1. Lactosylceramide 1, 3-N-Acetyl-Beta-D-Glucosaminyltransferase (HMR_0859), EC 2.4.1.206
   LacCer pool + UDP-N-acetylglucosamine => H+ + lc3Cer + UDP  (cytosol)
   Genes: B3GNT5

2. Glucosaminylgalactosylglucosylceramide Beta-Galactosyltransferase (HMR_0860), EC 2.4.1.86
   lc3Cer + UDP-galactose => H+ + lc4Cer + UDP  (cytosol)
   Genes: B3GALT1

3. HMR_0865, EC 2.4.1.87
   lc4Cer + UDP-galactose => G00038 + H+ + UDP  (cytosol)
   Genes: GBGT1

4. HMR 0875 (HMR_0875), EC 2.4.1.-
   lc3Cer + UDP-galactose => H+ + paragloboside + UDP  (cytosol)
   Genes: B4GALT1 or B4GALT2 or B4GALT4 or B4GALT3

5. Neolactotetraosylceramide Alpha-2, 3-Sialyltransferase (HMR_0876), EC 2.4.99.10
   CMP-N-acetylneuraminate + paragloboside => CMP + H+ + sialyl-3-paragloboside  (cytosol)
   Genes: ST3GAL6

6. Alpha-N-Acetylneuraminate Alpha-2, 8-Sialyltransferase (HMR_0877), EC 2.4.99.8
   CMP-N-acetylneuraminate + sialyl-3-paragloboside => 3,8-LD1 + CMP + H+  (cytosol)
   Genes: ST8SIA1

7. N-Acetyllactosaminide Beta-1, 3-N-Acetylglucosaminyltransferase (HMR_0889), EC 2.4.1.149, 2.4.1.-
   paragloboside + UDP-N-acetylglucosamine => H+ + nLc5Cer + UDP  (cytosol)
   Genes: B3GNT2 or B4GAT1 or B3GNT4

8. HMR 0890 (HMR_0890), EC 2.4.1.-
   nLc5Cer + UDP-galactose => H+ + nLc6Cer + UDP  (cytosol)
   Genes: B4GALT1 or B4GALT2 or B4GALT4 or B4GALT3

9. HMR_0891, EC 2.4.1.149, 2.4.1.-
   nLc6Cer + UDP-N-acetylglucosamine => H+ + nLc7Cer + UDP  (cytosol)
   Genes: B3GNT2 or B4GAT1 or B3GNT4

10. HMR 0906 (HMR_0906), EC 2.4.1.150
   nLc6Cer + UDP-N-acetylglucosamine => G00077 + H+ + UDP  (cytosol)
   Genes: GCNT2

11. HMR 0910 (HMR_0910), EC 2.4.99.10
   CMP-N-acetylneuraminate + nLc6Cer => CMP + H+ + VI3NeuAc-nLc6Cer  (cytosol)
   Genes: ST3GAL6

12. UDP-Alpha-D-Galactose:Sphingosine 1-Beta-Galactosyltransferase (HMR_0912), EC 2.4.1.23
   sphingosine + UDP-galactose <=> H+ + psychosine + UDP  (cytosol)

Genes: B3GNT5, B3GALT1, GBGT1, B4GALT1, B4GALT2, B4GALT4, B4GALT3, ST3GAL6, ST8SIA1, B3GNT2, B4GAT1, B3GNT4, GCNT2